# Amino sugar and nucleotide sugar metabolism - Mycoplasmoides genitalium M2321
KEGG pathway mgc00520
Organism: Mycoplasmoides genitalium M2321 (Prokaryotes > Bacteria > Mycoplasmatota > Mycoplasmoides)
Derived from the reference map by orthology, which does not show that the pathway is active here.
Only part of this genome's gene assignments is listed here.
Class: Metabolism > Glycan biosynthesis and metabolism

## UDP-Galf biosynthesis, UDP-Glc => UDP-Galf (module M01004, complete in this genome)
(1) UDP-glucose <=> UDP-alpha-D-galactose (R00291, EC 5.1.3.2). Catalysed by UDP-glucose 4-epimerase: CM9_00650.
(2) UDP-alpha-D-galactose <=> UDP-alpha-D-galactofuranose (R00505, EC 5.4.99.9). Catalysed by UDP-galactopyranose mutase: CM9_00750.

## Further reactions
* D-Glucose 1-phosphate <=> UDP-glucose. UTP + D-Glucose 1-phosphate <=> Diphosphate + UDP-glucose (R00289, EC 2.7.7.9). Catalysed by UTP--glucose-1-phosphate uridylyltransferase: CM9_02665.
* D-Mannose 6-phosphate <=> D-Mannose 1-phosphate (R01818, EC 5.4.2.8). Catalysed by phosphomannomutase: CM9_00275.
* alpha-D-Glucose 6-phosphate <=> beta-D-Fructose 6-phosphate (R02740, EC 5.3.1.9). Catalysed by glucose-6-phosphate isomerase: CM9_00615.
* alpha-D-Glucose 6-phosphate <=> D-Fructose 6-phosphate (R13199, EC 5.3.1.9). Catalysed by glucose-6-phosphate isomerase: CM9_00615.
* UDP-L-arabinose <=> UDP-L-arabinofuranose (R09009, EC 5.4.99.9). Catalysed by UDP-galactopyranose mutase: CM9_00750.
* D-Glucose => alpha-D-Glucose 6-phosphate. Protein N(pi)-phospho-L-histidine + D-Glucose <=> Protein histidine + alpha-D-Glucose 6-phosphate (R02738, EC 2.7.1.199). Catalysed by glucose PTS system EIICBA or EIICB component: CM9_00400.

## Modules complete in this genome
* UDP-Galf biosynthesis, UDP-Glc => UDP-Galf (M01004)
